Lactobacillus crispatus EM-LC1 (Tjmoutinho/Lactobacillus): Fructose and mannose metabolism
Organism: Lactobacillus crispatus
6 reactions and 8 genes.
The model file names no subsystems; reactions are grouped by the subsystem or pathway that their identifiers have in BiGG, VMH, KEGG or MetaCyc, so a group may be only a fragment of its pathway.

1. ATP:6-deoxy-L-galactose 1-phosphotransferase, EC 2.7.1.52
   ATP + L-Fucose ⇌ ADP + H+ + L-Fucose 1-phosphate  (cytosol)
   Genes: 1328863_._3_._peg_._762 or 1328863_._3_._peg_._763

2. ATP:D-fructose 1-phosphotransferase, EC 2.7.1.3
   ATP + D-Fructose ⇌ ADP + H+ + D-fructose-1-phosphate  (cytosol)
   Genes: 1328863_._3_._peg_._1465 or 1328863_._3_._peg_._958

3. ATP:D-fructose-1-phosphate 6-phosphotransferase, EC 2.7.1.56
   ATP + D-fructose-1-phosphate ⇌ ADP + H+ + D-fructose-1,6-bisphosphate  (cytosol)
   Genes: (1328863_._3_._peg_._762 or 1328863_._3_._peg_._763) or 1328863_._3_._peg_._1453

4. D-Fructose 1-phosphate D-glyceraldehyde-3-phosphate-lyase, EC 4.1.2.13
   D-fructose-1-phosphate ⇌ Glycerone-phosphate + D-Glyceraldehyde  (cytosol)
   Genes: 1328863_._3_._peg_._1404

5. L-Rhamnulose-1-phosphate lactaldehyde-lyase, EC 4.1.2.19
   L-Rhamnulose 1-phosphate ⇌ Glycerone-phosphate + L-Lactaldehyde  (cytosol)
   Genes: 1328863_._3_._peg_._654

6. ATP:D-glyceraldehyde 3-phosphotransferase, EC 2.7.1.28
   ATP + D-Glyceraldehyde ⇌ ADP + H+ + Glyceraldehyde3-phosphate  (cytosol)
   Genes: 1328863_._3_._peg_._537